Model Exported from COBRA Toolbox (emilpaulitz/PCM): MetaCyc:5-aminoimidazole ribonucleotide biosynthesis I
Organism: an organism or community that the file does not name
9 reactions and 5 genes.

- H2O, water + Adenosine 5-triphosphate + Glutamine + 5-phosphoribosyl-formylglycinamide + 0.448082 prot_standard -> Adenosine 5-diphosphate + Orthophosphate + Glutamate + H+, proton + 5-phosphoribosyl-N-formyl glycineamidine in the chloroplast. FGAM_L-glutamate amido-ligase (EC 6.3.5.3), no gene assigned.
- Diphosphate, Pyrophosphate + Glutamate + 5-phospho-beta-D-ribosylaminium + 0.00689183 prot_G00623 -> H2O, water + Glutamine + 5-Phosphoribosyl 1-pyrophosphate in the chloroplast. 5-phosphoribosylamine:diphosphate phospho-alpha-D-ribosyltransferase (glutamate-amidating) (EC 2.4.2.14), encoded by ATAre_2_2G16700.
- H2O, water + Glutamine + 5-Phosphoribosyl 1-pyrophosphate + 0.00689183 prot_G00623 -> Diphosphate, Pyrophosphate + Glutamate + 5-phospho-beta-D-ribosylaminium in the chloroplast. 5-phosphoribosylamine:diphosphate phospho-alpha-D-ribosyltransferase (glutamate-amidating) (reversible) (EC 2.4.2.14), encoded by ATAre_2_2G16700.
- Diphosphate, Pyrophosphate + Glutamate + 5-phospho-beta-D-ribosylaminium + 0.00679554 prot_G00983 -> H2O, water + Glutamine + 5-Phosphoribosyl 1-pyrophosphate in the chloroplast. 5-phosphoribosylamine:diphosphate phospho-alpha-D-ribosyltransferase (glutamate-amidating) (EC 2.4.2.14), encoded by ATAre_2_4G41690.
- H2O, water + Glutamine + 5-Phosphoribosyl 1-pyrophosphate + 0.00679554 prot_G00983 -> Diphosphate, Pyrophosphate + Glutamate + 5-phospho-beta-D-ribosylaminium in the chloroplast. 5-phosphoribosylamine:diphosphate phospho-alpha-D-ribosyltransferase (glutamate-amidating) (reversible) (EC 2.4.2.14), encoded by ATAre_2_4G41690.
- Diphosphate, Pyrophosphate + Glutamate + 5-phospho-beta-D-ribosylaminium + 0.00647596 prot_G01038 -> H2O, water + Glutamine + 5-Phosphoribosyl 1-pyrophosphate in the chloroplast. 5-phosphoribosylamine:diphosphate phospho-alpha-D-ribosyltransferase (glutamate-amidating) (EC 2.4.2.14), encoded by ATAre_2_4G45700.
- H2O, water + Glutamine + 5-Phosphoribosyl 1-pyrophosphate + 0.00647596 prot_G01038 -> Diphosphate, Pyrophosphate + Glutamate + 5-phospho-beta-D-ribosylaminium in the chloroplast. 5-phosphoribosylamine:diphosphate phospho-alpha-D-ribosyltransferase (glutamate-amidating) (reversible) (EC 2.4.2.14), encoded by ATAre_2_4G45700.
- Adenosine 5-triphosphate + Glycine + 5-phospho-beta-D-ribosylaminium + 1.86004 prot_G00385 -> Adenosine 5-diphosphate + Orthophosphate + H+, proton + 5-phosphoribosylglycineamide in the chloroplast. PRAM_GAR lygase (EC 6.3.4.13), encoded by ATAre_2_1G18620.
- Adenosine 5-triphosphate + 5-phosphoribosyl-N-formyl glycineamidine + 2.395 prot_G00787 -> Adenosine 5-diphosphate + Orthophosphate + H+, proton + 5-Aminoimidazole ribonucleotide in the chloroplast. 2-Formamido-5-phospo-ribosyl acetamide cyclo-ligase (EC 6.3.3.1), encoded by ATAre_2_3G50190.